AGORA2 Lachnoclostridium nov ERR1022276: Ubiquinone and other terpenoid-quinone biosynthesis
Organism: Lachnoclostridium nov ERR1022276
13 reactions.
Reactions are grouped by the subsystem they have in other AGORA2 strains.

1. Chorismate pyruvate lyase (CHRPL), EC 4.1.3.40
   chorismate → 4-hydroxybenzoate + Pyruvate  (cytoplasm)

2. Hydroxybenzoate octaprenyltransferase (HBZOPT), EC 2.5.1.39
   4-hydroxybenzoate + all-trans-Octaprenyl diphosphate → 3-Octaprenyl-4-hydroxybenzoate + Diphosphate  (cytoplasm)

3. Octaprenyl-hydroxybenzoate decarboxylase (OPHBDC), EC 4.1.1.-
   3-Octaprenyl-4-hydroxybenzoate + H+ → 2-Octaprenylphenol + CO2  (cytoplasm)

4. 2-Octaprenylphenol hydroxylase (anaerobic) (OPHHX3)
   2-Octaprenylphenol + 2 ATP + 3 H2O + NAD+ → 2-Octaprenyl-6-hydroxyphenol + 2 ADP + 3 H+ + NADH + 2 phosphate  (cytoplasm)

5. 2-octaprenyl-6-hydroxyphenol methylase (OHPHM), EC 2.1.1.222, 2.1.1.64
   2-Octaprenyl-6-hydroxyphenol + S-Adenosyl-L-methionine → 2-Octaprenyl-6-methoxyphenol + S-Adenosyl-L-homocysteine + H+  (cytoplasm)

6. 2-octaprenyl-6-methoxyphenol hydroxylase (anaerobic) (OMPHHX3), EC 1.14.13.-
   2-Octaprenyl-6-methoxyphenol + 2 ATP + 3 H2O + NAD+ → 2-Octaprenyl-6-methoxy-1,4-benzoquinol + 2 ADP + 3 H+ + NADH + 2 phosphate  (cytoplasm)

7. 2-Octaprenyl-6-methoxy-benzoquinol methylase (OMBZLM), EC 2.1.1.201
   2-Octaprenyl-6-methoxy-1,4-benzoquinol + S-Adenosyl-L-methionine → 2-Octaprenyl-3-methyl-6-methoxy- 1,4-benzoquinol + S-Adenosyl-L-homocysteine + H+  (cytoplasm)

8. 2-Octaprenyl-3-methyl-6-methoxy-1,4-benzoquinol hydroxylase (anaerobic) (OMMBLHX3), EC 1.14.13.-
   2-Octaprenyl-3-methyl-6-methoxy- 1,4-benzoquinol + 2 ATP + 3 H2O + NAD+ → 2-Octaprenyl-3-methyl-5-hydroxy-6-methoxy-1,4-benzoquinol + 2 ADP + 3 H+ + NADH + 2 phosphate  (cytoplasm)

9. 3-Dimethylubiquinonol 3-methyltransferase (DMQMT), EC 2.1.1.64
   2-Octaprenyl-3-methyl-5-hydroxy-6-methoxy-1,4-benzoquinol + S-Adenosyl-L-methionine → S-Adenosyl-L-homocysteine + H+ + Ubiquinol-8  (cytoplasm)

10. S-adenosylmethione:2-demthylmenaquinone methyltransferase (menaquinone 7), reversed (AMMQT7rev), EC 2.1.1.163
   S-Adenosyl-L-homocysteine + H+ + Menaquinone 7 → 2-Demethylmenaquinone 7 + S-Adenosyl-L-methionine  (cytoplasm)

11. 1,4-dihydroxy-2-naphthoate polyprenyltransferase (DHNAOT7), EC 2.5.1.74
   2-Demethylmenaquinone 7 + CO2 + NADH + Diphosphate → 1,4-Dihydroxy-2-naphthoate + all-trans-Heptaprenyl diphosphate + NAD+  (cytoplasm)

12. 1,4-dihydroxy-2-naphthoate octaprenyltransferase (DHNAOT4), EC 2.5.1.74
   1,4-Dihydroxy-2-naphthoate + H+ + all-trans-Octaprenyl diphosphate → 2-Demethylmenaquinol 8 + CO2 + Diphosphate  (cytoplasm)

13. S-adenosylmethione:2-demthylmenaquinone methyltransferase (menaquinone 8) (AMMQT8)
   2-Demethylmenaquinone 8 + S-Adenosyl-L-methionine → S-Adenosyl-L-homocysteine + H+ + Menaquinone 8  (cytoplasm)